Cardiolipin Biosynthesis CL(14:1(9Z)/14:1(9Z)/15:0/22:1(13Z)) (SMP0097006, PW098029)

Organism: Drosophila melanogaster
Category: Metabolic

Description
Cardiolipin (CL) is an important component of the inner mitochondrial membrane where it constitutes about 20% of the total lipid composition. It is essential for the optimal function of numerous enzymes that are involved in mitochondrial energy metabolism (Wikipedia). Cardiolipin biosynthesis occurs mainly in the mitochondria, but there also exists an alternative synthesis route for CDP-diacylglycerol that takes place in the endoplasmic reticulum. This second route may supplement this pathway. All membrane-localized enzymes are coloured dark green in the image. First, dihydroxyacetone phosphate (or glycerone phosphate) from glycolysis is used by the cytosolic enzyme glycerol-3-phosphate dehydrogenase [NAD(+)] to synthesize sn-glycerol 3-phosphate. Second, the mitochondrial outer membrane enzyme glycerol-3-phosphate acyltransferase esterifies an acyl-group to the sn-1 position of sn-glycerol 3-phosphate to form 1-acyl-sn-glycerol 3-phosphate (lysophosphatidic acid or LPA). Third, the enzyme 1-acyl-sn-glycerol-3-phosphate acyltransferase converts LPA into phosphatidic acid (PA or 1,2-diacyl-sn-glycerol 3-phosphate) by esterifying an acyl-group to the sn-2 position of the glycerol backbone. PA is then transferred to the inner mitochondrial membrane to continue cardiolipin synthesis. Fourth, magnesium-dependent phosphatidate cytidylyltransferase catalyzes the conversion of PA into CDP-diacylglycerol. Fifth, CDP-diacylglycerol--glycerol-3-phosphate 3-phosphatidyltransferase synthesizes phosphatidylglycerophosphate (PGP). Sixth, phosphatidylglycerophosphatase and protein-tyrosine phosphatase dephosphorylates PGP to form phosphatidylglycerol (PG). Last, cardiolipin synthase catalyzes the synthesis of cardiolipin by transferring a phosphatidyl group from a second CDP-diacylglycerol to PG. It requires a divalent metal cation cofactor.

Steps
1. NADH + Dihydroxyacetone phosphate + Hydrogen Ion => NAD + Glycerol 3-phosphate; catalysed by Glycerol-3-phosphate dehydrogenase [NAD(+)], cytoplasmic (Gpdh)
2. Myristoleoyl-CoA + Glycerol 3-phosphate => Coenzyme A + LPA(14:1(9Z)/0:0); catalysed by BcDNA.GH07066 (mino)
3. Myristoleoyl-CoA + LPA(14:1(9Z)/0:0) => Coenzyme A + PA(14:1(9Z)/14:1(9Z)); catalysed by 1-acyl-sn-glycerol-3-phosphate acyltransferase (Agpat1)
4. Transport: PA(14:1(9Z)/14:1(9Z)) [Mitochondrial Outer Membrane] => PA(14:1(9Z)/14:1(9Z)) [Mitochondrial Inner Membrane]
5. Cytidine triphosphate + PA(14:1(9Z)/14:1(9Z)) => CDP-DG(14:1(9Z)/14:1(9Z)) + Pyrophosphate; catalysed by Phosphatidate cytidylyltransferase (CdsA-RA); EC 2.7.7.41
6. CDP-DG(14:1(9Z)/14:1(9Z)) + Glycerol 3-phosphate => Cytidine monophosphate + PGP(14:1(9Z)/14:1(9Z)); catalysed by CDP-diacylglycerol--glycerol-3-phosphate 3-phosphatidyltransferase (PL D); EC 2.7.8.5
7. Water + PGP(14:1(9Z)/14:1(9Z)) => PG(14:1(9Z)/14:1(9Z)) + Phosphate; catalysed by Phosphatidylglycerophosphatase and protein-tyrosine phosphatase 1 (PTPMT1)
8. CDP-DG(15:0/22:1(13Z)) + PG(14:1(9Z)/14:1(9Z)) => Cytidine monophosphate + CL(14:1(9Z)/14:1(9Z)/15:0/22:1(13Z)); catalysed by Probable cardiolipin synthase (CMP-forming) (CLS)

Linked pathways
Glycolysis via Dihydroxyacetone phosphate

Proteins
Phosphatidate cytidylyltransferase (CdsA-RA, B6IDT4); BcDNA.GH07066 (mino, Q9Y137); 1-acyl-sn-glycerol-3-phosphate acyltransferase (Agpat1, Q9VYJ4); Glycerol-3-phosphate dehydrogenase [NAD(+)], cytoplasmic (Gpdh, Q9VML0); CDP-diacylglycerol--glycerol-3-phosphate 3-phosphatidyltransferase (PL D, Q9VE36); Phosphatidylglycerophosphatase and protein-tyrosine phosphatase 1 (PTPMT1, Q9VCI6); Probable cardiolipin synthase (CMP-forming) (CLS, Q9VBN4)

Metabolites
CDP-DG(14:1(9Z)/14:1(9Z)); CDP-DG(15:0/22:1(13Z)); CL(14:1(9Z)/14:1(9Z)/15:0/22:1(13Z)); Coenzyme A; Cytidine monophosphate; Cytidine triphosphate; Dihydroxyacetone phosphate; Glycerol 3-phosphate; Hydrogen Ion; LPA(14:1(9Z)/0:0); Myristoleoyl-CoA; NAD; NADH; PA(14:1(9Z)/14:1(9Z)); PG(14:1(9Z)/14:1(9Z)); PGP(14:1(9Z)/14:1(9Z)); Phosphate; Pyrophosphate; Water

References
PMID 21676256, PMID 22409430